# RNA degradation - Klebsiella pneumoniae 30684/NJST258_2
KEGG pathway kps03018
Organism: Klebsiella pneumoniae 30684/NJST258_2 (Prokaryotes > Bacteria > Enterobacteria > Klebsiella)
Derived from the reference map by orthology, which does not show that the pathway is active here.
Class: Genetic Information Processing > Folding, sorting and degradation

The correct processing, quality control and turnover of cellular RNA molecules are critical to many aspects in the expression of genetic information. In eukaryotes, two major pathways of mRNA decay exist and both pathways are initiated by poly(A) shortening of the mRNA. In the 5' to 3' pathway, this is followed by decapping which then permits the 5' to 3' exonucleolytic degradation of transcripts. In the 3' to 5' pathway, the exosome, a large multisubunit complex, plays a key role. The exosome exists in archaeal cells, too. In bacteria, endoribonuclease E, a key enzyme involved in RNA decay and processing, organizes a protein complex called degradosome. RNase E or R interacts with the phosphate-dependent exoribonuclease polynucleotide phosphorylase, DEAD-box helicases, and additional factors in the RNA-degrading complex.

## Genes
* KPNJ2_01036: Bis(5'-nucleosyl)-tetraphosphatase (asymmetrical) [K08311; EC 3.6.1.-]
* KPNJ2_03434: Ribonuclease E [K08300; EC 3.1.26.12]
* KPNJ2_05268: ATP-dependent RNA helicase RhlB [K03732; EC 5.6.2.7]
* KPNJ2_01146: Enolase [K01689; EC 4.2.1.11]
* KPNJ2_00617: Polyribonucleotide nucleotidyltransferase [K00962; EC 2.7.7.8]
* KPNJ2_03741: ATP-dependent RNA helicase RhlE [K11927; EC 5.6.2.7]
* KPNJ2_04998: Ribonuclease R [K12573; EC 3.1.13.1]
* KPNJ2_00620: ATP-dependent RNA helicase dbpA [K05592; EC 5.6.2.7]
* KPNJ2_05235: DNA helicase [K03654; EC 5.6.2.4]
* KPNJ2_05266: Transcription termination factor rho [K03628]
* KPNJ2_05330: 6-phosphofructokinase 1 [K00850; EC 2.7.1.11]
* KPNJ2_05361: 6-phosphofructokinase [K00850; EC 2.7.1.11]
* KPNJ2_04682: Chaperone protein dnaK [K04043]
* KPNJ2_05043: 60 kda chaperonin groel [K04077; EC 5.6.1.7]
* KPNJ2_05007: SRNA chaperone Hfq [K03666]
* KPNJ2_01478: Polyphosphate kinase [K00937; EC 2.7.4.1]
* KPNJ2_02572: Polyphosphate kinase [K22468; EC 2.7.4.34]
* KPNJ2_04534: Poly(A) polymerase [K00970; EC 2.7.7.19]
